A KEGG organism pathway
Organism: Ralstonia pickettii 12D (Prokaryotes > Bacteria > Betaproteobacteria > Ralstonia)
Genes are placed on KEGG's reference pathway by orthology. The organism may not use every step.

[Reaction sequence 1]
1. Oxaloacetate + Propanoyl-CoA <=> 2-Methylcitrate. 2-Methylcitrate + CoA <=> Propanoyl-CoA + Oxaloacetate + H2O (R00931, EC 2.3.3.5). Catalysed by 2-methylcitrate synthase: Rpic12D_3974.
2. 2-Methylcitrate => 2-Methyl-trans-aconitate. 2-Methylcitrate <=> 2-Methyl-trans-aconitate + H2O (R11263, EC 4.2.1.117). Catalysed by 2-methylcitrate dehydratase (2-methyl-trans-aconitate forming): Rpic12D_3973.
3. 2-Methyl-trans-aconitate <=> (Z)-But-2-ene-1,2,3-tricarboxylate (R11264, EC 5.3.3.-). Catalysed by 2-methylaconitate isomerase: Rpic12D_3972.
4. (Z)-But-2-ene-1,2,3-tricarboxylate <=> (2S,3R)-3-Hydroxybutane-1,2,3-tricarboxylate. (2S,3R)-3-Hydroxybutane-1,2,3-tricarboxylate <=> (Z)-But-2-ene-1,2,3-tricarboxylate + H2O (R04425, EC 4.2.1.99). Catalysed by aconitate hydratase 2 / 2-methylisocitrate dehydratase: Rpic12D_3481, Rpic12D_4613; aconitate hydratase A / 2-methylisocitrate dehydratase: Rpic12D_1834.
5. (2S,3R)-3-Hydroxybutane-1,2,3-tricarboxylate <=> Succinate. (2S,3R)-3-Hydroxybutane-1,2,3-tricarboxylate <=> Pyruvate + Succinate (R00409, EC 4.1.3.30). Catalysed by isocitrate/methylisocitrate lyase: Rpic12D_0529, Rpic12D_1295, Rpic12D_3724; methylisocitrate lyase: Rpic12D_1831, Rpic12D_3975.
6. Succinate => Fumarate. Quinone + Succinate <=> Hydroquinone + Fumarate (R02164, EC 1.3.5.1). Catalysed by succinate dehydrogenase flavoprotein subunit: Rpic12D_1825, Rpic12D_4491; succinate dehydrogenase iron-sulfur subunit: Rpic12D_1824, Rpic12D_4492; succinate dehydrogenase cytochrome b subunit: Rpic12D_1827, Rpic12D_4489; succinate dehydrogenase membrane anchor subunit: Rpic12D_1826, Rpic12D_4490.
7. Fumarate => (S)-Malate. (S)-Malate <=> Fumarate + H2O (R01082, EC 4.2.1.2). Catalysed by fumarate hydratase, class I: Rpic12D_1778; fumarate hydratase, class II: Rpic12D_4239.
8. (S)-Malate => Oxaloacetate. (S)-Malate + NAD+ <=> Oxaloacetate + NADH + H+ (R00342, EC 1.1.1.37). Catalysed by malate dehydrogenase: Rpic12D_1829.

[Further reactions]
- Propanoyl-CoA <=> Propenoyl-CoA. Electron-transferring flavoprotein + Propanoyl-CoA <=> Reduced electron-transferring flavoprotein + Propenoyl-CoA (R04432, EC 1.3.8.1). Catalysed by butyryl-CoA dehydrogenase: Rpic12D_0132.
- Propenoyl-CoA <=> 3-Hydroxypropionyl-CoA. 3-Hydroxypropionyl-CoA <=> Propenoyl-CoA + H2O (R03045, EC 4.2.1.17). Catalysed by enoyl-CoA hydratase: Rpic12D_2749; 3-hydroxyacyl-CoA dehydrogenase / enoyl-CoA hydratase / 3-hydroxybutyryl-CoA epimerase: Rpic12D_3852.
- 3-Oxopropanoate => Acetyl-CoA. 3-Oxopropanoate + CoA + NAD+ <=> Acetyl-CoA + CO2 + NADH + H+ (R00705, EC 1.2.1.18, 1.2.1.27). Catalysed by malonate-semialdehyde dehydrogenase (acetylating) / methylmalonate-semialdehyde dehydrogenase: Rpic12D_4088, Rpic12D_4384.
- 3-Oxopropanoate => Acetyl-CoA. 3-Oxopropanoate + CoA + NADP+ <=> Acetyl-CoA + CO2 + NADPH + H+ (R00706, EC 1.2.1.18). Catalysed by malonate-semialdehyde dehydrogenase (acetylating) / methylmalonate-semialdehyde dehydrogenase: Rpic12D_4088, Rpic12D_4384.
- Propanoyl-CoA <=> Propionyladenylate. Propionyladenylate + CoA <=> AMP + Propanoyl-CoA (R00926, EC 6.2.1.1, 6.2.1.17). Catalysed by acetyl-CoA synthetase: Rpic12D_1775, Rpic12D_3568, Rpic12D_4087, Rpic12D_4255; propionyl-CoA synthetase: Rpic12D_1729.
- Propionyladenylate <=> Propanoate. ATP + Propanoate <=> Diphosphate + Propionyladenylate (R01354, EC 6.2.1.1, 6.2.1.17). Catalysed by acetyl-CoA synthetase: Rpic12D_1775, Rpic12D_3568, Rpic12D_4087, Rpic12D_4255; propionyl-CoA synthetase: Rpic12D_1729.
- Propanoyl phosphate <=> Propanoyl-CoA. Propanoyl-CoA + Orthophosphate <=> Propanoyl phosphate + CoA (R00921, EC 2.3.1.8). Catalysed by phosphate acetyltransferase: Rpic12D_4426.
- Enzyme N6-(dihydrolipoyl)lysine => Enzyme N6-(lipoyl)lysine. Enzyme N6-(dihydrolipoyl)lysine + NAD+ <=> Enzyme N6-(lipoyl)lysine + NADH + H+ (R07618, EC 1.8.1.4). Catalysed by dihydrolipoyl dehydrogenase: Rpic12D_1192, Rpic12D_1616.
- Propanoate <=> Propanoyl-CoA. Acetyl-CoA + Propanoate <=> Acetate + Propanoyl-CoA (R00928, EC 2.8.3.1). Catalysed by propionate CoA-transferase: Rpic12D_0361.
- Propanoate <=> Propanoyl phosphate. ATP + Propanoate <=> ADP + Propanoyl phosphate (R01353, EC 2.7.2.1). Catalysed by acetate kinase: Rpic12D_4427.
- Propenoyl-CoA => Propanoyl-CoA. Propanoyl-CoA + NADP+ <=> Propenoyl-CoA + NADPH + H+ (R00919, EC 1.3.1.-). Catalysed by acrylyl-CoA reductase (NADPH): Rpic12D_2767.
- 3-Oxopropanoate <=> beta-Alanine. L-Alanine + 3-Oxopropanoate <=> Pyruvate + beta-Alanine (R00907, EC 2.6.1.18). Catalysed by beta-alanine--pyruvate transaminase: Rpic12D_4383.
- beta-Alanine <=> 3-Oxopropanoate. beta-Alanine + 2-Oxoglutarate <=> 3-Oxopropanoate + L-Glutamate (R00908, EC 2.6.1.19). Catalysed by 4-aminobutyrate aminotransferase: Rpic12D_3398.
- Acetyl-CoA => Malonyl-CoA. ATP + Acetyl-CoA + HCO3- <=> ADP + Orthophosphate + Malonyl-CoA (R00742, EC 6.4.1.2). Catalysed by acetyl-CoA carboxylase, biotin carboxylase subunit: Rpic12D_2622; acetyl-CoA carboxylase carboxyl transferase subunit alpha: Rpic12D_1104; acetyl-CoA carboxylase carboxyl transferase subunit beta: Rpic12D_1810; acetyl-CoA carboxylase biotin carboxyl carrier protein: Rpic12D_2621.
- (S)-Methylmalonate semialdehyde => Propanoyl-CoA. (S)-Methylmalonate semialdehyde + CoA + NAD+ <=> Propanoyl-CoA + CO2 + NADH + H+ (R00935, EC 1.2.1.27). Catalysed by malonate-semialdehyde dehydrogenase (acetylating) / methylmalonate-semialdehyde dehydrogenase: Rpic12D_4088, Rpic12D_4384.
- Succinate <=> Succinyl-CoA. ATP + Succinate + CoA <=> ADP + Orthophosphate + Succinyl-CoA (R00405, EC 6.2.1.5). Catalysed by succinyl-CoA synthetase alpha subunit: Rpic12D_0459; succinyl-CoA synthetase beta subunit: Rpic12D_0458.
- Glycerone phosphate => Methylglyoxal. Glycerone phosphate <=> Methylglyoxal + Orthophosphate (R01016, EC 4.2.3.3). Catalysed by methylglyoxal synthase: Rpic12D_1982.
- (S)-Lactate <=> Lactoyl-CoA. Lactoyl-CoA + Propanoate <=> (S)-Lactate + Propanoyl-CoA (R01449, EC 2.8.3.1). Catalysed by propionate CoA-transferase: Rpic12D_0361.

The pathway described above: Propanoate metabolism - Ralstonia pickettii 12D
KEGG pathway rpf00640
Class: Metabolism > Carbohydrate metabolism

[Modules complete in this genome]
- Methylcitrate cycle (M00982)
